Lactobacillus taiwanensis strain 111o (Tjmoutinho/Lactobacillus): genome-scale metabolic model of Lactobacillus taiwanensis
File 508451.17.xml in the GitHub repository Tjmoutinho/Lactobacillus.

The model has 873 reactions, 956 metabolites and 415 genes. Metabolites by compartment: cytosol 865, extracellular 91.
The model file names no subsystems; reactions are grouped by the subsystem or pathway that their identifiers have in BiGG, VMH, KEGG or MetaCyc, so a group may be only a fragment of its pathway.

Subsystems (reactions, genes):
- Reactions with no subsystem: 246, 181
- Transport: 95, 66
- Exchange and demand reactions: 92, 0
- Pyrimidine metabolism: 37, 33
- Purine metabolism: 32, 25
- Glycolysis / Gluconeogenesis: 17, 26
- Galactose metabolism: 15, 14
- Porphyrin and chlorophyll metabolism: 15, 2
- Pentose phosphate pathway: 15, 14
- Amino sugar and nucleotide sugar metabolism: 14, 12
- Starch and sucrose metabolism: 10, 9
- Pantothenate and CoA biosynthesis: 9, 4
- Alanine, aspartate and glutamate metabolism: 9, 9
- Terpenoid backbone biosynthesis: 9, 9
- Arginine and proline metabolism: 8, 7
- Glycerophospholipid metabolism: 8, 7
- One carbon pool by folate: 8, 5
- Nicotinate and nicotinamide metabolism: 8, 7
- Peptidoglycan biosynthesis: 7, 4
- Riboflavin metabolism: 7, 4
- Lysine biosynthesis: 7, 5
- Glycine, serine and threonine metabolism: 7, 9
- Pyruvate metabolism: 7, 9
- Pentose and glucuronate interconversions: 7, 8
- Naphthalene degradation: 7, 4
- Ubiquinone and other terpenoid-quinone biosynthesis: 7, 2
- Propanoate metabolism: 6, 9
- Primary bile acid biosynthesis: 6, 2
- Fatty acid elongation: 6, 1
- Fructose and mannose metabolism: 6, 6
- Anthocyanin biosynthesis: 6, 1
- Thiamine metabolism: 6, 5
- Streptomycin biosynthesis: 5, 6
- Tryptophan metabolism: 5, 2
- Vitamin B6 metabolism: 5, 2
- Sphingolipid metabolism: 4, 3
- Cysteine and methionine metabolism: 4, 6
- Atrazine degradation: 4, 3
- Retinol metabolism: 4, 4
- Histidine metabolism: 4, 4
- Tyrosine metabolism: 4, 5
- Geraniol degradation: 3, 1
- Drug metabolism - cytochrome P450: 3, 3
- Glutathione metabolism: 3, 3
- Valine, leucine and isoleucine degradation: 3, 1
- D-Glutamine and D-glutamate metabolism: 3, 3
- Limonene and pinene degradation: 2, 1
- Methane metabolism: 2, 4
- Citrate cycle (TCA cycle): 2, 2
- Ascorbate and aldarate metabolism: 2, 2
- Taurine and hypotaurine metabolism: 2, 3
- Phenylalanine metabolism: 2, 2
- Fatty Acid Degradation: 2, 4
- Steroid biosynthesis: 2, 1
- Carbon fixation in photosynthetic organisms: 2, 2
- Ether lipid metabolism: 2, 1
- Polycyclic aromatic hydrocarbon degradation: 2, 1
- Chloroalkane and chloroalkene degradation: 2, 3
- D-Alanine metabolism: 2, 2
- Carotenoid biosynthesis: 2, 2
- Glycosphingolipid biosynthesis - ganglio series: 2, 2
- Folate biosynthesis: 2, 1
- Fatty acid biosynthesis: 2, 0
- glycine betaine biosynthesis IV (from glycine): 2, 0
- superpathway of chorismate metabolism: 2, 0
- S-adenosyl-L-methionine cycle I: 1, 1
- (aminomethyl)phosphonate degradation: 1, 1
- beta-Alanine metabolism: 1, 1
- Phosphonate and phosphinate metabolism: 1, 1
- pyruvate fermentation to opines: 1, 1
- L-proline biosynthesis II (from arginine): 1, 1
- poly(ribitol phosphate) wall teichoic acid biosynthesis I (B. subtilis): 1, 1
- fructan biosynthesis: 1, 1
- glycerol degradation I: 1, 1
- citrate lyase activation: 1, 1
- Clavulanic acid biosynthesis: 1, 1
- Synthesis and degradation of ketone bodies: 1, 1
- succinoglycan biosynthesis: 1, 1
- Lysine degradation: 1, 0
- Flavone and flavonol biosynthesis: 1, 1
- Butanoate metabolism: 1, 1
- rubber biosynthesis: 1, 1
- Nitrogen metabolism: 1, 1
- sophoraflavanone G biosynthesis: 1, 1
- glycerol degradation V: 1, 3
- heterolactic fermentation: 1, 1
- ATP biosynthesis: 1, 5
- Lipopolysaccharide biosynthesis: 1, 1
- superpathway of methylglyoxal degradation: 1, 1
- aerobic respiration I (cytochrome c): 1, 1
- dibenzothiophene desulfurization: 1, 1
- lactose degradation II: 1, 1
- Cyanoamino acid metabolism: 1, 1
- ophiobolin F biosynthesis: 1, 1
- Metabolism of xenobiotics by cytochrome P450: 1, 3
- L-lysine biosynthesis V: 1, 1
- Glycerolipid metabolism: 1, 3
- Drug metabolism - other enzymes: 1, 1
- C5-Branched dibasic acid metabolism: 1, 1
- sedoheptulose bisphosphate bypass: 1, 3
- pentose phosphate pathway (oxidative branch) I: 1, 1
- superpathway of pentose and pentitol degradation: 1, 2
- Benzoate degradation: 1, 0
- L-leucine degradation I: 1, 0
- enterobacterial common antigen biosynthesis: 1, 0
- Valine, leucine and isoleucine biosynthesis: 1, 0
- L-isoleucine degradation I: 1, 0

Biomass reaction GramPositiveBiomass auto biomass: 41.2914 ATP + 0.00793966 NAD + 0.00793966 NADP + 0.00793966 CoA + 0.00793966 FAD + 0.00793966 Pyridoxal phosphate + 0.00793966 S-Adenosyl-L-methionine + 0.261005 L-Glutamate + 0.00793966 Heme + 0.00793966 Mn2+ + 0.409331 Glycine + 0.00793966 Zn2+ + 0.267561 L-Alanine + 0.0424026 GTP + 0.323695 L-Lysine + 0.148326 L-Aspartate + 0.00793966 GSH + 0.00793966 Sulfate + 0.193398 L-Arginine + 0.0261242 CTP + 0.261005 L-Glutamine + 0.216753 L-Serine + 0.00793966 TPP + 0.00793966 Cu2+ + 0.113498 L-Methionine + 0.0282247 UTP + 0.00793966 Ca2+ + 0.0544956 L-Tryptophan + 0.176189 L-Phenylalanine + 41.257 H+ + 0.11104 L-Tyrosine + 0.056954 L-Cysteine + 0.00793966 Tetrahydrofolate + 0.00793966 Cl- + 0.34746 L-Leucine + 0.0176721 dATP + 0.00793966 Putrescine + 0.0819482 L-Histidine + 0.161028 L-Proline + 0.148326 L-Asparagine + 0.00793966 Co2+ + 0.307716 L-Valine + 0.186842 L-Threonine + 0.00793966 Calomide + 0.00793966 10-Formyltetrahydrofolate + 0.00793966 K+ + 0.00793966 Riboflavin + 0.00920563 dGTP + 0.00793966 Mg + 0.00793966 Spermidine + 0.270429 L-Isoleucine + 0.00793966 5-Methyltetrahydrofolate + 0.00920563 dCTP + 0.0176721 TTP + 0.00793966 Siroheme + 0.00180606 Bactoprenyl diphosphate + 0.00793966 Fe2+ + 0.00793966 fe3 + 0.00180606 tcam + 0.00793966 ACP + 0.00793966 2-Demethylmenaquinone 8 + 0.00793966 Menaquinone 8 + 0.00858713 phosphatidylethanolamine dioctadecanoyl + 0.00858713 Phosphatidylglycerol dioctadecanoyl + 0.00793966 Ubiquinone-8 + 0.00180606 Peptidoglycan polymer (n subunits) + 0.00180606 glycerol teichoic acid (n=45), linked, unsubstituted + 0.00180606 glycerol teichoic acid (n=45), linked, D-ala substituted + 0.00180606 glycerol teichoic acid (n=45), linked, glucose substituted + 0.00858713 Diisoheptadecanoylphosphatidylethanolamine + 0.00858713 Dianteisoheptadecanoylphosphatidylethanolamine + 0.00858713 Diisoheptadecanoylphosphatidylglycerol + 0.00858713 Dianteisoheptadecanoylphosphatidylglycerol + 0.00180606 Stearoyllipoteichoic acid (n=24), linked, unsubstituted + 0.00180606 Isoheptadecanoyllipoteichoic acid (n=24), linked, unsubstituted + 0.00180606 Anteisoheptadecanoyllipoteichoic acid (n=24), linked, unsubstituted + 0.00180606 Stearoyllipoteichoic acid (n=24), linked, glucose substituted + 0.00180606 Isoheptadecanoyllipoteichoic acid (n=24), linked, glucose substituted + 0.00180606 Anteisoheptadecanoyllipoteichoic acid (n=24), linked, glucose substituted + 0.00180606 Stearoyllipoteichoic acid (n=24), linked, N-acetyl-D-glucosamine + 0.00180606 Isoheptadecanoyllipoteichoic acid (n=24), linked, N-acetyl-D-glucosamine + 0.00180606 Anteisoheptadecanoyllipoteichoic acid (n=24), linked, N-acetyl-D-glucosamine + 0.00180606 Stearoyllipoteichoic acid (n=24), linked, D-alanine substituted + 0.00180606 Isoheptadecanoyllipoteichoic acid (n=24), linked, D-alanine substituted + 0.00180606 Anteisoheptadecanoyllipoteichoic acid (n=24), linked, D-alanine substituted + 0.00858713 Stearoylcardiolipin (B. subtilis) + 0.00858713 Isoheptadecanoylcardiolipin (B. subtilis) + 0.00858713 Anteisoheptadecanoylcardiolipin (B. subtilis) + Protein biosynthesis + DNA replication + RNA transcription => 45.354 H2O + 41.257 ADP + 41.2491 Phosphate + 0.184902 PPi + 0.00793966 Dimethylbenzimidazole + 0.00793966 Cobinamide + Biomass + 0.00793966 apo-ACP + 0.00722423 Peptidoglycan polymer (n-1 subunits)